One subsystem of Genome-scale model of Yarrowia lipolytica W29 (yhong075-sketch/iyali26_gem), a genome-scale metabolic model of Yarrowia lipolytica: 4 reactions.

1. phosphatidate transport, ER membrane-mitochondrial membrane
   phosphatidate [endosomal membrane] <=> phosphatidate [mitochondrial membrane]

2. phosphatidyl-L-serine transport, ER membrane-mitochondrial membrane
   phosphatidyl-L-serine [endosomal membrane] <=> phosphatidyl-L-serine [mitochondrial membrane]

3. phosphatidylethanolamine transport, mitochondrial membrane-ER membrane
   phosphatidylethanolamine [mitochondrial membrane] <=> phosphatidylethanolamine [endosomal membrane]

4. phosphatidylcholine transport, ER membrane-mitochondrial membrane
   phosphatidylcholine [endosomal membrane] <=> phosphatidylcholine [mitochondrial membrane]

Subsystem: Transport, ER membrane to mitochondrial membrane